One subsystem of AGORA2 Klebsiella oxytoca 10 5243, a genome-scale metabolic model of Klebsiella oxytoca 10 5243, version 2.01: 441 reactions (part 1 of 2).
Reactions are grouped by the subsystem they have in other AGORA2 strains.

1. (S)-propane-1,2-diol diffusion extracellular to periplasm
   (S)-propane-1,2-diol [extracellular] ⇌ (S)-propane-1,2-diol [periplasm]

2. S-Propane-1,2-diol facilitated transport, periplasmatic
   (S)-propane-1,2-diol [periplasm] ⇌ (S)-propane-1,2-diol [cytoplasm]

3. 1,5-Diaminopentane diffusion extracellular to periplasm
   1,5-Diaminopentane [extracellular] ⇌ 1,5-Diaminopentane [periplasm]

4. Lysine/Cadaverine antiporter, periplasmatic
   1,5-Diaminopentane [cytoplasm] + proton [periplasm] + L-lysine [periplasm] ⇌ 1,5-Diaminopentane [periplasm] + proton [cytoplasm] + L-lysine [cytoplasm]

5. L-lysine reversible transport via proton symport, periplasmatic
   proton [periplasm] + L-lysine [periplasm] ⇌ proton [cytoplasm] + L-lysine [cytoplasm]

6. L-lysine transport out via proton antiport (cytoplasm to extracellular), periplasmatic
   proton [periplasm] + L-lysine [cytoplasm] → proton [cytoplasm] + L-lysine [periplasm]

7. L-lysine diffusion extracellular to periplasm
   L-lysine [extracellular] ⇌ L-lysine [periplasm]

8. L-lysine transport via ABC system, periplasmatic, EC 3.6.3.21
   ATP [cytoplasm] + Water [cytoplasm] + L-lysine [periplasm] → ADP [cytoplasm] + proton [cytoplasm] + L-lysine [cytoplasm] + hydrogenphosphate [cytoplasm]

9. meso-2,6-Diaminoheptanedioate diffusion extracellular to periplasm
   meso-2,6-Diaminoheptanedioate [extracellular] ⇌ meso-2,6-Diaminoheptanedioate [periplasm]

10. meso-2,6-Diaminoheptanedioate transport via proton symport, reversible, periplasmatic
   meso-2,6-Diaminoheptanedioate [periplasm] + proton [periplasm] ⇌ meso-2,6-Diaminoheptanedioate [cytoplasm] + proton [cytoplasm]

11. 2-Dehydro-3-deoxy-D-gluconate diffusion extracellular to periplasm
   2-Dehydro-3-deoxy-D-gluconate [extracellular] ⇌ 2-Dehydro-3-deoxy-D-gluconate [periplasm]

12. 2-dehydro-3-deoxy-D-gluconate transport via proton symport, reversible, periplasmatic
   2-Dehydro-3-deoxy-D-gluconate [periplasm] + proton [periplasm] ⇌ 2-Dehydro-3-deoxy-D-gluconate [cytoplasm] + proton [cytoplasm]

13. 2-Hydroxyphenylacetate diffusion extracellular to periplasm
   2-Hydroxyphenylacetate [extracellular] ⇌ 2-Hydroxyphenylacetate [periplasm]

14. 2-Hydroxyphenylacetate transport in via proton symport reversible, periplasmatic
   2-Hydroxyphenylacetate [periplasm] + proton [periplasm] ⇌ 2-Hydroxyphenylacetate [cytoplasm] + proton [cytoplasm]

15. (3,4-dihydroxyphenyl)acetate diffusion extracellular to periplasm
   (3,4-dihydroxyphenyl)acetate [extracellular] ⇌ (3,4-dihydroxyphenyl)acetate [periplasm]

16. (3,4-dihydroxyphenyl)acetate transport in via proton symport reversible, periplasmatic
   (3,4-dihydroxyphenyl)acetate [periplasm] + proton [periplasm] ⇌ (3,4-dihydroxyphenyl)acetate [cytoplasm] + proton [cytoplasm]

17. 3-Hydroxyphenylacetate diffusion extracellular to periplasm
   3-Hydroxyphenylacetate [extracellular] ⇌ 3-Hydroxyphenylacetate [periplasm]

18. 3-Hydroxyphenylacetate transport in via proton symport reversible, periplasmatic
   3-Hydroxyphenylacetate [periplasm] + proton [periplasm] ⇌ 3-Hydroxyphenylacetate [cytoplasm] + proton [cytoplasm]

19. 5-aminosalicylic acid (Mesalamine) diffusion extracellular to periplasm
   5-Aminosalicylic Acid (Mesalamine) [extracellular] ⇌ 5-Aminosalicylic Acid (Mesalamine) [periplasm]

20. 5-aminosalicylic acid permease, periplasmatic
   5-Aminosalicylic Acid (Mesalamine) [periplasm] ⇌ 5-Aminosalicylic Acid (Mesalamine) [cytoplasm]

21. 5-Fluorouracil diffusion extracellular to periplasm
   5-Fluorouracil [extracellular] ⇌ 5-Fluorouracil [periplasm]

22. 5-Fluorouracil transport via Faciliated Diffusion, periplasmatic
   5-Fluorouracil [periplasm] ⇌ 5-Fluorouracil [cytoplasm]

23. 7-Aminoclonazepam diffusion extracellular to periplasm
   7-Aminoclonazepam [extracellular] ⇌ 7-Aminoclonazepam [periplasm]

24. N-Acetyl-5-Aminosalicylic Acid permease, periplasmatic
   N-Acetyl-5-Aminosalicylic Acid [cytoplasm] ⇌ N-Acetyl-5-Aminosalicylic Acid [periplasm]

25. N-Acetyl-5-Aminosalicylic Acid diffusion extracellular to periplasm
   N-Acetyl-5-Aminosalicylic Acid [extracellular] ⇌ N-Acetyl-5-Aminosalicylic Acid [periplasm]

26. acetaldehyde diffusion extracellular to periplasm
   Acetaldehyde [extracellular] ⇌ Acetaldehyde [periplasm]

27. Acetaldehyde Reversible Transport, periplasmatic
   Acetaldehyde [periplasm] ⇌ Acetaldehyde [cytoplasm]

28. N-acetyl-D-glucosamine diffusion extracellular to periplasm
   N-acetyl-D-glucosamine [extracellular] ⇌ N-acetyl-D-glucosamine [periplasm]

29. N-acetylglucosamine transport via proton symport irreversible, periplasmatic
   N-acetyl-D-glucosamine [periplasm] + proton [periplasm] → N-acetyl-D-glucosamine [cytoplasm] + proton [cytoplasm]

30. N-Acetyl-D-glucosamine transport via PEP:Pyr PTS, periplasmatic
   N-acetyl-D-glucosamine [periplasm] + Phosphoenolpyruvate [cytoplasm] → N-acetyl-D-glucosamine 6-phosphate(2-) [cytoplasm] + Pyruvate [cytoplasm]

31. N-Acetylisoniazid permease, periplasmatic
   N-Acetylisoniazid [cytoplasm] ⇌ N-Acetylisoniazid [periplasm]

32. N-Acetylisoniazid diffusion extracellular to periplasm
   N-Acetylisoniazid [extracellular] ⇌ N-Acetylisoniazid [periplasm]

33. (R)-Acetoin diffusion extracellular to periplasm
   (R)-Acetoin [extracellular] ⇌ (R)-Acetoin [periplasm]

34. R acetoin diffusion, periplasmatic
   (R)-Acetoin [periplasm] ⇌ (R)-Acetoin [cytoplasm]

35. acetate diffusion extracellular to periplasm
   Acetate [extracellular] ⇌ Acetate [periplasm]

36. acetate transporter, periplasmatic
   Acetate [periplasm] ⇌ Acetate [cytoplasm]

37. Adenosine diffusion extracellular to periplasm
   Adenosine [extracellular] ⇌ Adenosine [periplasm]

38. Adenosine Transport Cnt3, periplasmatic
   Adenosine [periplasm] + proton [periplasm] ⇌ Adenosine [cytoplasm] + proton [cytoplasm]

39. Adenosylcobalamin diffusion extracellular to periplasm
   Adenosylcobalamin [extracellular] ⇌ Adenosylcobalamin [periplasm]

40. Adenosylcobalamin transport via ABC system, periplasmatic
   Adenosylcobalamin [periplasm] + ATP [cytoplasm] + Water [cytoplasm] → Adenosylcobalamin [cytoplasm] + ADP [cytoplasm] + proton [cytoplasm] + hydrogenphosphate [cytoplasm]

41. 2-Oxoglutarate diffusion extracellular to periplasm
   2-Oxoglutarate [extracellular] ⇌ 2-Oxoglutarate [periplasm]

42. 2-oxoglutarate reversible transport via symport, periplasmatic
   2-Oxoglutarate [periplasm] + proton [periplasm] ⇌ 2-Oxoglutarate [cytoplasm] + proton [cytoplasm]

43. L-alanyl-L-aspartate diffusion extracellular to periplasm
   L-alanyl-L-aspartate [extracellular] ⇌ L-alanyl-L-aspartate [periplasm]

44. L-alanyl-L-aspartate transport via ABC system, periplasmatic
   L-alanyl-L-aspartate [periplasm] + ATP [cytoplasm] + Water [cytoplasm] → ADP [cytoplasm] + L-alanyl-L-aspartate [cytoplasm] + proton [cytoplasm] + hydrogenphosphate [cytoplasm]

45. L-alanyl-L-glutamine diffusion extracellular to periplasm
   L-alanyl-L-glutamine [extracellular] ⇌ L-alanyl-L-glutamine [periplasm]

46. L-alanyl-L-glutamine transport via ABC system, periplasmatic
   L-alanyl-L-glutamine [periplasm] + ATP [cytoplasm] + Water [cytoplasm] → ADP [cytoplasm] + L-alanyl-L-glutamine [cytoplasm] + proton [cytoplasm] + hydrogenphosphate [cytoplasm]

47. L-alanyl-L-glutamate diffusion extracellular to periplasm
   L-alanyl-L-glutamate [extracellular] ⇌ L-alanyl-L-glutamate [periplasm]

48. L-alanyl-L-glutamate transport via ABC system, periplasmatic
   L-alanyl-L-glutamate [periplasm] + ATP [cytoplasm] + Water [cytoplasm] → ADP [cytoplasm] + L-alanyl-L-glutamate [cytoplasm] + proton [cytoplasm] + hydrogenphosphate [cytoplasm]

49. L-alanylglycine diffusion extracellular to periplasm
   L-alanylglycine [extracellular] ⇌ L-alanylglycine [periplasm]

50. L-alanylglycine transport via ABC system, periplasmatic
   L-alanylglycine [periplasm] + ATP [cytoplasm] + Water [cytoplasm] → ADP [cytoplasm] + L-alanylglycine [cytoplasm] + proton [cytoplasm] + hydrogenphosphate [cytoplasm]

51. L-alanyl-L-histidine diffusion extracellular to periplasm
   L-alanyl-L-histidine [extracellular] ⇌ L-alanyl-L-histidine [periplasm]

52. L-alanyl-L-histidine transport via ABC system, periplasmatic
   L-alanyl-L-histidine [periplasm] + ATP [cytoplasm] + Water [cytoplasm] → ADP [cytoplasm] + L-alanyl-L-histidine [cytoplasm] + proton [cytoplasm] + hydrogenphosphate [cytoplasm]

53. L-alanyl-L-leucine diffusion extracellular to periplasm
   L-alanyl-L-leucine [extracellular] ⇌ L-alanyl-L-leucine [periplasm]

54. L-alanyl-L-leucine transport via ABC system, periplasmatic
   L-alanyl-L-leucine [periplasm] + ATP [cytoplasm] + Water [cytoplasm] → ADP [cytoplasm] + L-alanyl-L-leucine [cytoplasm] + proton [cytoplasm] + hydrogenphosphate [cytoplasm]

55. L-alanyl-L-threonine diffusion extracellular to periplasm
   L-alanyl-L-threonine [extracellular] ⇌ L-alanyl-L-threonine [periplasm]

56. L-alanyl-L-threonine transport via ABC system, periplasmatic
   L-alanyl-L-threonine [periplasm] + ATP [cytoplasm] + Water [cytoplasm] → ADP [cytoplasm] + L-alanyl-L-threonine [cytoplasm] + proton [cytoplasm] + hydrogenphosphate [cytoplasm]

57. D-alanine diffusion extracellular to periplasm
   D-alanine [extracellular] ⇌ D-alanine [periplasm]

58. D-Alanine Transport via Proton Symport, periplasmatic
   D-alanine [periplasm] + proton [periplasm] ⇌ D-alanine [cytoplasm] + proton [cytoplasm]

59. L-alanine diffusion extracellular to periplasm
   L-alanine [extracellular] ⇌ L-alanine [periplasm]

60. L-Alanine Reversible Transport via Proton Symport, periplasmatic
   L-alanine [periplasm] + proton [periplasm] ⇌ L-alanine [cytoplasm] + proton [cytoplasm]

61. Allantoin diffusion extracellular to periplasm
   Allantoin [extracellular] ⇌ Allantoin [periplasm]

62. Allatoin transport in via proton symport, periplasmatic
   Allantoin [periplasm] + proton [periplasm] ⇌ Allantoin [cytoplasm] + proton [cytoplasm]

63. 7-Amino Nitrozepam diffusion extracellular to periplasm
   7-Amino Nitrozepam [extracellular] ⇌ 7-Amino Nitrozepam [periplasm]

64. L-arabinose diffusion extracellular to periplasm
   L-arabinose [extracellular] ⇌ L-arabinose [periplasm]

65. L-arabinose transport via ABC system, periplasmatic, EC 3.6.3.17
   L-arabinose [periplasm] + ATP [cytoplasm] + Water [cytoplasm] → ADP [cytoplasm] + L-arabinose [cytoplasm] + proton [cytoplasm] + hydrogenphosphate [cytoplasm]

66. L-arabinose transport via proton symport, periplasmatic
   L-arabinose [periplasm] + proton [periplasm] ⇌ L-arabinose [cytoplasm] + proton [cytoplasm]

67. Arbutin diffusion extracellular to periplasm
   Arbutin [extracellular] ⇌ Arbutin [periplasm]

68. arbutin transport via PEP:Pyr PTS, periplasmatic
   Arbutin [periplasm] + Phosphoenolpyruvate [cytoplasm] → Arbutin 6-phosphate [cytoplasm] + Pyruvate [cytoplasm]

69. L-arginine diffusion extracellular to periplasm
   L-arginine [extracellular] ⇌ L-arginine [periplasm]

70. L-arginine transport via ABC system, periplasmatic, EC 3.6.3.21
   L-arginine [periplasm] + ATP [cytoplasm] + Water [cytoplasm] → ADP [cytoplasm] + L-arginine [cytoplasm] + proton [cytoplasm] + hydrogenphosphate [cytoplasm]

71. Y+Lat2 Utilized Transport, periplasmatic
   L-arginine [periplasm] + Ornithine [cytoplasm] ⇌ L-arginine [cytoplasm] + Ornithine [periplasm]

72. ornithine transport via ABC system, periplasmatic, EC 3.6.3.21
   ATP [cytoplasm] + Water [cytoplasm] + Ornithine [periplasm] → ADP [cytoplasm] + proton [cytoplasm] + Ornithine [cytoplasm] + hydrogenphosphate [cytoplasm]

73. Ornithine diffusion extracellular to periplasm
   Ornithine [extracellular] ⇌ Ornithine [periplasm]

74. arsenite diffusion extracellular to periplasm
   arsenite [extracellular] ⇌ arsenite [periplasm]

75. arsenite transport via diffusion, periplasmatic
   arsenite [periplasm] ⇌ arsenite [cytoplasm]

76. arsenate diffusion extracellular to periplasm
   arsenate [extracellular] ⇌ arsenate [periplasm]

77. Arsenate transport via permease, periplasmatic
   arsenate [periplasm] ⇌ arsenate [cytoplasm]

78. L-aspartate diffusion extracellular to periplasm
   L-aspartate [extracellular] ⇌ L-aspartate [periplasm]

79. L-aspartate transport via ABC system, periplasmatic, EC 3.6.3.21
   L-aspartate [periplasm] + ATP [cytoplasm] + Water [cytoplasm] → ADP [cytoplasm] + L-aspartate [cytoplasm] + proton [cytoplasm] + hydrogenphosphate [cytoplasm]

80. Aspartate transport via proton symport (2 H) irreversible, periplasmatic
   L-aspartate [periplasm] + 2 proton [periplasm] → L-aspartate [cytoplasm] + 2 proton [cytoplasm]

81. L-asparate transport via proton symport (3 H), periplasmatic
   L-aspartate [periplasm] + 3 proton [periplasm] → L-aspartate [cytoplasm] + 3 proton [cytoplasm]

82. L-aspartate transport in via proton symport, periplasmatic
   L-aspartate [periplasm] + proton [periplasm] → L-aspartate [cytoplasm] + proton [cytoplasm]

83. R 2 3 Butanediol diffusion extracellular to periplasm
   R R 2 3 Butanediol [extracellular] ⇌ R R 2 3 Butanediol [periplasm]

84. R R butanediol transport inout via diffusion reversible, periplasmatic
   R R 2 3 Butanediol [cytoplasm] ⇌ R R 2 3 Butanediol [periplasm]

85. butanesulfonate diffusion extracellular to periplasm
   butanesulfonate [extracellular] ⇌ butanesulfonate [periplasm]

86. butanesulfonate transport via ABC system, periplasmatic
   ATP [cytoplasm] + butanesulfonate [periplasm] + Water [cytoplasm] → ADP [cytoplasm] + butanesulfonate [cytoplasm] + proton [cytoplasm] + hydrogenphosphate [cytoplasm]

87. calcium(2+) diffusion extracellular to periplasm, EC 3.6.3.8
   calcium(2+) [extracellular] ⇌ calcium(2+) [periplasm]

88. Calcium transport via proton antiport, irreversible, periplasmatic
   calcium(2+) [periplasm] + proton [cytoplasm] → calcium(2+) [cytoplasm] + proton [periplasm]

89. Cob(I)alamin diffusion extracellular to periplasm
   Cob(I)alamin [extracellular] ⇌ Cob(I)alamin [periplasm]

90. Cob(1)alamin transport via ABC system, periplasmatic, EC 3.6.3.33
   ATP [cytoplasm] + Cob(I)alamin [periplasm] + Water [cytoplasm] → ADP [cytoplasm] + Cob(I)alamin [cytoplasm] + proton [cytoplasm] + hydrogenphosphate [cytoplasm]

91. Cob(II)alamin diffusion extracellular to periplasm
   Cob(II)alamin [extracellular] ⇌ Cob(II)alamin [periplasm]

92. Cob(II)alamin transport via ABC system, periplasmatic
   ATP [cytoplasm] + Cob(II)alamin [periplasm] + Water [cytoplasm] → ADP [cytoplasm] + Cob(II)alamin [cytoplasm] + proton [cytoplasm] + hydrogenphosphate [cytoplasm]

93. cadmium transport out via ABC system, periplasmatic
   ATP [cytoplasm] + Cadmium [cytoplasm] + Water [cytoplasm] → ADP [cytoplasm] + Cadmium [periplasm] + proton [cytoplasm] + hydrogenphosphate [cytoplasm]

94. Cadmium diffusion extracellular to periplasm
   Cadmium [extracellular] ⇌ Cadmium [periplasm]

95. cellobiose diffusion extracellular to periplasm
   cellobiose [extracellular] ⇌ cellobiose [periplasm]

96. cellobiose transport via PEPPyr PTS, periplasmatic
   cellobiose [periplasm] + Phosphoenolpyruvate [cytoplasm] → 6-Phospho-beta-D-glucosyl-(1,4)-D-glucose [cytoplasm] + Pyruvate [cytoplasm]

97. L-cysteinylglycine diffusion extracellular to periplasm
   L-cysteinylglycine [extracellular] ⇌ L-cysteinylglycine [periplasm]

98. L-cysteinylglycine transport via ABC system, periplasmatic
   ATP [cytoplasm] + L-cysteinylglycine [periplasm] + Water [cytoplasm] → ADP [cytoplasm] + L-cysteinylglycine [cytoplasm] + proton [cytoplasm] + hydrogenphosphate [cytoplasm]

99. Chloramphenicol diffusion extracellular to periplasm
   Chloramphenicol [extracellular] ⇌ Chloramphenicol [periplasm]

100. Choline diffusion extracellular to periplasm
   Choline [extracellular] ⇌ Choline [periplasm]

101. choline transport via proton symport, reversible, periplasmatic
   Choline [periplasm] + proton [periplasm] ⇌ Choline [cytoplasm] + proton [cytoplasm]

102. Citrate diffusion extracellular to periplasm
   Citrate [extracellular] ⇌ Citrate [periplasm]

103. citrate transport in via proton symport, periplasmatic
   Citrate [periplasm] + proton [periplasm] → Citrate [cytoplasm] + proton [cytoplasm]

104. iron (III) dicitrate transport via ABC system, periplasmatic
   ATP [cytoplasm] + 2 Citrate [periplasm] + Fe3+ [periplasm] + Water [cytoplasm] → ADP [cytoplasm] + 2 Citrate [cytoplasm] + Fe3+ [cytoplasm] + proton [cytoplasm] + hydrogenphosphate [cytoplasm]

105. Chloride diffusion extracellular to periplasm
   Chloride [extracellular] ⇌ Chloride [periplasm]

106. Major Facilitator(MFS) TCDB:2.A.1.14.6, periplasmatic
   Chloride [periplasm] ⇌ Chloride [cytoplasm]

107. carbon dioxide diffusion extracellular to periplasm
   Carbon dioxide [extracellular] ⇌ Carbon dioxide [periplasm]

108. CO2 Transporter via Diffusion, periplasmatic
   Carbon dioxide [periplasm] ⇌ Carbon dioxide [cytoplasm]

109. Co2+ diffusion extracellular to periplasm
   Co2+ [extracellular] ⇌ Co2+ [periplasm]

110. cobalt transport in/out via permease (no H+), periplasmatic
   Co2+ [cytoplasm] ⇌ Co2+ [periplasm]

111. cytosine diffusion extracellular to periplasm
   cytosine [extracellular] ⇌ cytosine [periplasm]

112. cytosine transport in via proton symport, periplasmatic
   cytosine [periplasm] + proton [periplasm] → cytosine [cytoplasm] + proton [cytoplasm]

113. Cu2+ diffusion extracellular to periplasm
   Cu2+ [extracellular] ⇌ Cu2+ [periplasm]

114. Copper transport via ABC system, periplasmatic
   ATP [cytoplasm] + Cu2+ [periplasm] + Water [cytoplasm] → ADP [cytoplasm] + Cu2+ [cytoplasm] + proton [cytoplasm] + hydrogenphosphate [cytoplasm]

115. Copper export via ATPase, periplasmatic
   ATP [cytoplasm] + Cu2+ [cytoplasm] + Water [cytoplasm] → ADP [cytoplasm] + Cu2+ [periplasm] + proton [cytoplasm] + hydrogenphosphate [cytoplasm]

116. Cyanate diffusion extracellular to periplasm
   Cyanate [extracellular] ⇌ Cyanate [periplasm]

117. Cyanate transport via proton symport, periplasmatic
   Cyanate [periplasm] + proton [periplasm] → Cyanate [cytoplasm] + proton [cytoplasm]

118. Cytidine diffusion extracellular to periplasm
   Cytidine [extracellular] ⇌ Cytidine [periplasm]

119. Cytidine Transport in via Proton Symport, Reversible, periplasmatic
   Cytidine [periplasm] + proton [periplasm] ⇌ Cytidine [cytoplasm] + proton [cytoplasm]

120. Clonazepam diffusion extracellular to periplasm
   Clonazepam [extracellular] ⇌ Clonazepam [periplasm]

121. diacetyl transport out via proton antiport, periplasmatic
   Diacetyl [cytoplasm] + proton [periplasm] → Diacetyl [periplasm] + proton [cytoplasm]

122. Diacetyl diffusion extracellular to periplasm
   Diacetyl [extracellular] ⇌ Diacetyl [periplasm]

123. 2-deoxyadenosine diffusion extracellular to periplasm
   2-deoxyadenosine [extracellular] ⇌ 2-deoxyadenosine [periplasm]

124. deoxyadenosine transport in via proton symport reversible, periplasmatic
   2-deoxyadenosine [periplasm] + proton [periplasm] ⇌ 2-deoxyadenosine [cytoplasm] + proton [cytoplasm]

125. Deoxycytidine diffusion extracellular to periplasm
   Deoxycytidine [extracellular] ⇌ Deoxycytidine [periplasm]

126. deoxycytidine transport in via proton symport reversible, periplasmatic
   Deoxycytidine [periplasm] + proton [periplasm] ⇌ Deoxycytidine [cytoplasm] + proton [cytoplasm]

127. laurate diffusion extracellular to periplasm
   laurate [extracellular] ⇌ laurate [periplasm]

128. Fatty acid (dodecanoate) transport via facilitated irreversible diffusion, periplasmatic
   laurate [periplasm] ⇌ laurate [cytoplasm]

129. Gemcitabine diffusion extracellular to periplasm
   Gemcitabine [extracellular] ⇌ Gemcitabine [periplasm]

130. Cytidine Deaminase (Gemcitabine), periplasmatic
   Gemcitabine + Water + proton → 2,2-Difluorodeoxyuridine + Ammonium  (periplasm)

131. 2,2-Difluorodeoxyuridine diffusion extracellular to periplasm
   2,2-Difluorodeoxyuridine [extracellular] ⇌ 2,2-Difluorodeoxyuridine [periplasm]

132. Deoxyguanosine diffusion extracellular to periplasm
   Deoxyguanosine [extracellular] ⇌ Deoxyguanosine [periplasm]

133. deoxyguanosine transport in via proton symport, periplasmatic
   Deoxyguanosine [periplasm] + proton [periplasm] → Deoxyguanosine [cytoplasm] + proton [cytoplasm]

134. 2,3-dihydroxicinnamic acid diffusion extracellular to periplasm
   2,3-dihydroxicinnamic acid [extracellular] ⇌ 2,3-dihydroxicinnamic acid [periplasm]

135. 2,3-dihydroxicinnamic acid transport in via proton symport reversible, periplasmatic
   2,3-dihydroxicinnamic acid [periplasm] + proton [periplasm] ⇌ 2,3-dihydroxicinnamic acid [cytoplasm] + proton [cytoplasm]

136. 3-(2,3-Dihydroxyphenyl)propanoate diffusion extracellular to periplasm
   3-(2,3-Dihydroxyphenyl)propanoate [extracellular] ⇌ 3-(2,3-Dihydroxyphenyl)propanoate [periplasm]

137. 3-(2,3-Dihydroxyphenyl)propanoate transport in via proton symport reversible, periplasmatic
   3-(2,3-Dihydroxyphenyl)propanoate [periplasm] + proton [periplasm] ⇌ 3-(2,3-Dihydroxyphenyl)propanoate [cytoplasm] + proton [cytoplasm]

138. Deoxyinosine diffusion extracellular to periplasm
   Deoxyinosine [extracellular] ⇌ Deoxyinosine [periplasm]

139. deoxyinosine transport in via proton symport, periplasmatic
   Deoxyinosine [periplasm] + proton [periplasm] → Deoxyinosine [cytoplasm] + proton [cytoplasm]

140. 2-deoxy-D-ribose diffusion extracellular to periplasm
   2-deoxy-D-ribose [extracellular] ⇌ 2-deoxy-D-ribose [periplasm]

141. Deoxyribose transport via ABC system, periplasmatic
   ATP [cytoplasm] + 2-deoxy-D-ribose [periplasm] + Water [cytoplasm] → ADP [cytoplasm] + 2-deoxy-D-ribose [cytoplasm] + proton [cytoplasm] + hydrogenphosphate [cytoplasm]

142. Deoxyuridine diffusion extracellular to periplasm
   Deoxyuridine [extracellular] ⇌ Deoxyuridine [periplasm]

143. deoxyuridine transport in via proton symport, periplasmatic
   Deoxyuridine [periplasm] + proton [periplasm] → Deoxyuridine [cytoplasm] + proton [cytoplasm]

144. etha[c] diffusion extracellular to periplasm
   Ethanolamine [extracellular] ⇌ Ethanolamine [periplasm]

145. Ethanolamine transport in via proton symport, periplasmatic
   Ethanolamine [periplasm] + proton [periplasm] → Ethanolamine [cytoplasm] + proton [cytoplasm]

146. ethanesulfonate diffusion extracellular to periplasm
   ethanesulfonate [extracellular] ⇌ ethanesulfonate [periplasm]

147. ethanesulfonate transport via ABC system, periplasmatic
   ATP [cytoplasm] + ethanesulfonate [periplasm] + Water [cytoplasm] → ADP [cytoplasm] + ethanesulfonate [cytoplasm] + proton [cytoplasm] + hydrogenphosphate [cytoplasm]

148. ethanol diffusion extracellular to periplasm
   Ethanol [extracellular] ⇌ Ethanol [periplasm]

149. ethanol reversible transport via proton symport, periplasmatic
   Ethanol [periplasm] + proton [periplasm] ⇌ Ethanol [cytoplasm] + proton [cytoplasm]

150. 5-Fluorocytosine diffusion extracellular to periplasm
   5-Fluorocytosine [extracellular] ⇌ 5-Fluorocytosine [periplasm]

151. 5-fluorocytosine transport via Faciliated Diffusion, periplasmatic
   5-Fluorocytosine [periplasm] ⇌ 5-Fluorocytosine [cytoplasm]

152. Fe2+ diffusion extracellular to periplasm
   Fe2+ [extracellular] ⇌ Fe2+ [periplasm]

153. iron (II) transport via ABC system, periplasmatic
   ATP [cytoplasm] + Fe2+ [periplasm] + Water [cytoplasm] → ADP [cytoplasm] + Fe2+ [cytoplasm] + proton [cytoplasm] + hydrogenphosphate [cytoplasm]

154. Fe3+ diffusion extracellular to periplasm
   Fe3+ [extracellular] ⇌ Fe3+ [periplasm]

155. iron (III) transport via ABC system, periplasmatic, EC 3.6.3.30
   ATP [cytoplasm] + Fe3+ [periplasm] + Water [cytoplasm] → ADP [cytoplasm] + Fe3+ [cytoplasm] + proton [cytoplasm] + hydrogenphosphate [cytoplasm]

156. iron III transport, periplasmatic
   Fe3+ [periplasm] → Fe3+ [cytoplasm]

157. Ferrichrome diffusion extracellular to periplasm
   Ferrichrome [extracellular] ⇌ Ferrichrome [periplasm]

158. Ferrichrome transport via ABC module, periplasmatic, EC 3.6.3.34
   ATP [cytoplasm] + Ferrichrome [periplasm] + Water [cytoplasm] → ADP [cytoplasm] + Ferrichrome [cytoplasm] + proton [cytoplasm] + hydrogenphosphate [cytoplasm]

159. Formate diffusion extracellular to periplasm
   Formate [extracellular] ⇌ Formate [periplasm]

160. formate transport in via proton symport, periplasmatic
   Formate [periplasm] + proton [periplasm] ⇌ Formate [cytoplasm] + proton [cytoplasm]

161. D-Fructose diffusion extracellular to periplasm
   D-Fructose [extracellular] ⇌ D-Fructose [periplasm]

162. D-fructose transport via PEP:Pyr PTS, periplasmatic
   D-Fructose [periplasm] + Phosphoenolpyruvate [cytoplasm] → D-Fructose 1-phosphate [cytoplasm] + Pyruvate [cytoplasm]

163. L-Fucose 1-phosphate diffusion extracellular to periplasm
   L-Fucose 1-phosphate [extracellular] ⇌ L-Fucose 1-phosphate [periplasm]

164. Fucose 1-phosphate transport via phosphate antiport, periplasmatic
   L-Fucose 1-phosphate [periplasm] + 2 hydrogenphosphate [cytoplasm] ⇌ L-Fucose 1-phosphate [cytoplasm] + 2 hydrogenphosphate [periplasm]

165. L-fucose diffusion extracellular to periplasm
   L-fucose [extracellular] ⇌ L-fucose [periplasm]

166. L-fucose transport via proton symport (2 per proton), periplasmatic
   2 L-fucose [periplasm] + proton [periplasm] ⇌ 2 L-fucose [cytoplasm] + proton [cytoplasm]

167. Fumarate diffusion extracellular to periplasm
   Fumarate [extracellular] ⇌ Fumarate [periplasm]

168. Fumarate transport via proton symport (2 H), periplasmatic
   Fumarate [periplasm] + 2 proton [periplasm] → Fumarate [cytoplasm] + 2 proton [cytoplasm]

169. fumarate reversible transport via symport, periplasmatic
   Fumarate [periplasm] + proton [periplasm] ⇌ Fumarate [cytoplasm] + proton [cytoplasm]

170. D-Glucose 6-phosphate diffusion extracellular to periplasm
   D-Glucose 6-phosphate [extracellular] ⇌ D-Glucose 6-phosphate [periplasm]

171. Glucose-6-phosphate transport via phosphate antiport, periplasmatic
   D-Glucose 6-phosphate [periplasm] + 2 hydrogenphosphate [cytoplasm] → D-Glucose 6-phosphate [cytoplasm] + 2 hydrogenphosphate [periplasm]

172. D-Galactonate diffusion extracellular to periplasm
   D-Galactonate [extracellular] ⇌ D-Galactonate [periplasm]

173. D-galactonate transport via proton symport, reversible, periplasmatic
   D-Galactonate [periplasm] + proton [periplasm] ⇌ D-Galactonate [cytoplasm] + proton [cytoplasm]

174. D-Galactarate diffusion extracellular to periplasm
   D-Galactarate [extracellular] ⇌ D-Galactarate [periplasm]

175. galactarate transport in via proton symport, periplasmatic
   D-Galactarate [periplasm] + proton [periplasm] ⇌ D-Galactarate [cytoplasm] + proton [cytoplasm]

176. galactitol diffusion extracellular to periplasm
   galactitol [extracellular] ⇌ galactitol [periplasm]

177. Galactitol transport via PEP:Pyr PTS, periplasmatic
   galactitol [periplasm] + Phosphoenolpyruvate [cytoplasm] → Galactitol 1-phosphate [cytoplasm] + Pyruvate [cytoplasm]

178. galacturonate transport in via proton symport, periplasmatic
   D-Galacturonate [cytoplasm] + proton [cytoplasm] ⇌ D-Galacturonate [periplasm] + proton [periplasm]

179. D-Galacturonate diffusion extracellular to periplasm
   D-Galacturonate [extracellular] ⇌ D-Galacturonate [periplasm]

180. D-Galactose diffusion extracellular to periplasm
   D-Galactose [extracellular] ⇌ D-Galactose [periplasm]

181. D-galactose transport via ABC system, periplasmatic, EC 3.6.3.17
   ATP [cytoplasm] + D-Galactose [periplasm] + Water [cytoplasm] → ADP [cytoplasm] + D-Galactose [cytoplasm] + proton [cytoplasm] + hydrogenphosphate [cytoplasm]

182. Galactose Transport (Uniport), periplasmatic
   D-Galactose [periplasm] ⇌ D-Galactose [cytoplasm]

183. D-Galactose Transport via Proton Symport, periplasmatic
   D-Galactose [periplasm] + 2 proton [periplasm] → D-Galactose [cytoplasm] + 2 proton [cytoplasm]

184. D-Glucosamine diffusion extracellular to periplasm
   D-Glucosamine [extracellular] ⇌ D-Glucosamine [periplasm]

185. D-glucosamine transport via PEP:Pyr PTS, periplasmatic
   D-Glucosamine [periplasm] + Phosphoenolpyruvate [cytoplasm] → D-Glucosamine 6-phosphate [cytoplasm] + Pyruvate [cytoplasm]

186. glucosamine transport (proton symport), periplasmatic
   D-Glucosamine [periplasm] + proton [periplasm] ⇌ D-Glucosamine [cytoplasm] + proton [cytoplasm]

187. glycolaldehyde diffusion extracellular to periplasm
   glycolaldehyde [extracellular] ⇌ glycolaldehyde [periplasm]

188. Glycoaldehydye reversible transport, periplasmatic
   glycolaldehyde [periplasm] ⇌ glycolaldehyde [cytoplasm]

189. D-gluconate diffusion extracellular to periplasm
   D-gluconate [extracellular] ⇌ D-gluconate [periplasm]

190. D-gluconate transport via proton symport, reversible, periplasmatic
   D-gluconate [periplasm] + proton [periplasm] ⇌ D-gluconate [cytoplasm] + proton [cytoplasm]

191. D-glucarate(2-) diffusion extracellular to periplasm
   D-glucarate(2-) [extracellular] ⇌ D-glucarate(2-) [periplasm]

192. glucarate transport in via proton symport, periplasmatic
   D-glucarate(2-) [periplasm] + proton [periplasm] ⇌ D-glucarate(2-) [cytoplasm] + proton [cytoplasm]

193. D-glucuronate diffusion extracellular to periplasm
   D-glucuronate [extracellular] ⇌ D-glucuronate [periplasm]

194. glucuronate transport in via proton symport, periplasmatic
   D-glucuronate [periplasm] + proton [periplasm] ⇌ D-glucuronate [cytoplasm] + proton [cytoplasm]

195. D-glucose diffusion extracellular to periplasm
   D-glucose [extracellular] ⇌ D-glucose [periplasm]

196. D-glucose transport via ABC system, periplasmatic, EC 3.6.3.17
   ATP [cytoplasm] + D-glucose [periplasm] + Water [cytoplasm] → ADP [cytoplasm] + D-glucose [cytoplasm] + proton [cytoplasm] + hydrogenphosphate [cytoplasm]

197. D-glucose transport via PEP:Pyr PTS, periplasmatic
   D-glucose [periplasm] + Phosphoenolpyruvate [cytoplasm] → D-Glucose 6-phosphate [cytoplasm] + Pyruvate [cytoplasm]

198. D-glucose transport in via proton symport, periplasmatic
   D-glucose [periplasm] + proton [periplasm] → D-glucose [cytoplasm] + proton [cytoplasm]

199. L-glutamine diffusion extracellular to periplasm
   L-glutamine [extracellular] ⇌ L-glutamine [periplasm]

200. L-glutamine transport via ABC system, periplasmatic, EC 3.6.3.21
   ATP [cytoplasm] + L-glutamine [periplasm] + Water [cytoplasm] → ADP [cytoplasm] + L-glutamine [cytoplasm] + proton [cytoplasm] + hydrogenphosphate [cytoplasm]

201. L-glutamate diffusion extracellular to periplasm
   L-glutamate [extracellular] ⇌ L-glutamate [periplasm]

202. L-glutamate transport via ABC system, periplasmatic, EC 3.6.3.21
   ATP [cytoplasm] + L-glutamate [periplasm] + Water [cytoplasm] → ADP [cytoplasm] + L-glutamate [cytoplasm] + proton [cytoplasm] + hydrogenphosphate [cytoplasm]

203. L-glutamate transport via proton symport, reversible, periplasmatic
   L-glutamate [periplasm] + proton [periplasm] ⇌ L-glutamate [cytoplasm] + proton [cytoplasm]

204. Major Facilitator (Mfs) Tcdb:2.A.18.6.3, periplasmatic
   L-glutamate [periplasm] + Sodium [periplasm] → L-glutamate [cytoplasm] + Sodium [cytoplasm]

205. Glycyl-L-asparagine diffusion extracellular to periplasm
   Glycyl-L-asparagine [extracellular] ⇌ Glycyl-L-asparagine [periplasm]

206. Glycyl-L-asparagine transport via ABC system, periplasmatic
   ATP [cytoplasm] + Glycyl-L-asparagine [periplasm] + Water [cytoplasm] → ADP [cytoplasm] + Glycyl-L-asparagine [cytoplasm] + proton [cytoplasm] + hydrogenphosphate [cytoplasm]

207. Glycyl-L-aspartate diffusion extracellular to periplasm
   Glycyl-L-aspartate [extracellular] ⇌ Glycyl-L-aspartate [periplasm]

208. Glycyl-L-aspartate transport via ABC system, periplasmatic
   ATP [cytoplasm] + Glycyl-L-aspartate [periplasm] + Water [cytoplasm] → ADP [cytoplasm] + Glycyl-L-aspartate [cytoplasm] + proton [cytoplasm] + hydrogenphosphate [cytoplasm]

209. glycine betaine diffusion extracellular to periplasm
   glycine betaine [extracellular] ⇌ glycine betaine [periplasm]

210. Glycine betaine transport via ABC system, periplasmatic
   ATP [cytoplasm] + glycine betaine [periplasm] + Water [cytoplasm] → ADP [cytoplasm] + glycine betaine [cytoplasm] + proton [cytoplasm] + hydrogenphosphate [cytoplasm]

211. Glycerol 3-phosphate diffusion extracellular to periplasm
   Glycerol 3-phosphate [extracellular] ⇌ Glycerol 3-phosphate [periplasm]

212. sn-Glycerol 3-phosphate transport via ABC system, periplasmatic, EC 3.6.3.20
   ATP [cytoplasm] + Glycerol 3-phosphate [periplasm] + Water [cytoplasm] → ADP [cytoplasm] + Glycerol 3-phosphate [cytoplasm] + proton [cytoplasm] + hydrogenphosphate [cytoplasm]

213. glycerol-3-phosphate transport in via proton symport irreversible, periplasmatic
   Glycerol 3-phosphate [periplasm] + proton [periplasm] → Glycerol 3-phosphate [cytoplasm] + proton [cytoplasm]

214. Gly-Cys diffusion extracellular to periplasm
   Gly-Cys [extracellular] ⇌ Gly-Cys [periplasm]

215. Gly-Cys ABC transporter, periplasmatic
   ATP [cytoplasm] + Gly-Cys [periplasm] + Water [cytoplasm] → ADP [cytoplasm] + Gly-Cys [cytoplasm] + proton [cytoplasm] + hydrogenphosphate [cytoplasm]

216. Glycerol diffusion extracellular to periplasm
   Glycerol [extracellular] ⇌ Glycerol [periplasm]

217. Glycerol Transport via Channel, periplasmatic
   Glycerol [cytoplasm] ⇌ Glycerol [periplasm]

218. Glycyl-L-glutamine diffusion extracellular to periplasm
   Glycyl-L-glutamine [extracellular] ⇌ Glycyl-L-glutamine [periplasm]

219. Glycyl-L-glutamine transport via ABC system, periplasmatic
   ATP [cytoplasm] + Glycyl-L-glutamine [periplasm] + Water [cytoplasm] → ADP [cytoplasm] + Glycyl-L-glutamine [cytoplasm] + proton [cytoplasm] + hydrogenphosphate [cytoplasm]

Subsystem: Transport, periplasmatic